ccme_p (ZOROLOLO/Chroococcidiopsis_GEM): L-cysteine biosynthesis III (from L-homocysteine)
Organism: an organism or community that the file does not name
6 reactions and 1 gene.

1. L-cystathionine cysteine-lyase (deaminating; 2-oxobutanoate-forming) (rxn00742_c0), EC 4.4.1.1, 4.4.1.28
   H2O + Cystathionine → NH3 + L-Cysteine + 2-Oxobutyrate  (cytosol)
   Genes: NZ_CP083761_1_536

2. L-Cysteine hydrogen-sulfide-lyase (deaminating; pyruvate-forming) (rxn00566_c0), EC 4.4.1.1, 4.4.1.28
   H2O + L-Cysteine → H+ + Pyruvate + NH3 + H2S  (cytosol)
   Genes: NZ_CP083761_1_536

3. L-Cystine L-Cysteine-lyase (deaminating) (rxn01735_c0), EC 4.4.1.1, 4.4.1.28
   H2O + L-Cystine ⇌ Pyruvate + NH3 + Thiocysteine  (cytosol)
   Genes: NZ_CP083761_1_536

4. Selenomethionine methanethiol-lyase (deaminating) (rxn03263_c0), EC 4.4.1.1, 4.4.1.28
   H2O + Selenomethionine ⇌ NH3 + 2-Oxobutyrate + Methaneselenol  (cytosol)
   Genes: NZ_CP083761_1_536

5. Selenocystathionine Lysteine-lyase (deaminating) (rxn03374_c0), EC 4.4.1.1, 4.4.1.28
   H2O + Selenocystathionine ⇌ NH3 + 2-Oxobutyrate + Selenocysteine  (cytosol)
   Genes: NZ_CP083761_1_536

6. 2-Aminobut-2-enoate aminohydrolase (spontaneous) (rxn14167_c0), EC 4.4.1.1, 4.4.1.28
   H2O + 2-Aminobut-2-enoate → NH3 + 2-Oxobutyrate  (cytosol)
   Genes: NZ_CP083761_1_536